84135.0 (lanl/friendlyNets): Reactions with no subsystem (part 2 of 2)
Organism: Gemella sanguinis
188 reactions and 160 genes.

95. pyruvate carboxylase (rxn11274_c0)
   H2O + ATP + CO2 + Pyruvate => ADP + Phosphate + Oxaloacetate + 2 H+  (cytosol)

96. Undecaprenyl-diphospho-N-acetylmuramoyl-(N-acetylglucosamine)- (rxn03406_c0), EC 6.3.1.2
   Undecaprenyl-diphospho-N-acetylmuramoyl-(N-acetylglucosamine)-L-alanyl-D-glutamyl-L-lysyl-D-alanyl-D-alanine + ATP + NH3 => Undecaprenyl-diphospho-N-acetylmuramoyl-(N-acetylglucosamine)-L-alanyl-D-glutaminyl-L-lysyl-D-alanyl-D-alanine + ADP + Phosphate + H+  (cytosol)
   Genes: WP_006363426.1

97. guanylate kinase (GMP:dATP) (rxn09562_c0)
   H+ + dATP + GMP <=> GDP + dADP  (cytosol)
   Genes: WP_006363406.1

98. 6-methyl-3-hydroxy-octanoyl-ACP hydro-lyase (rxn05365_c0), EC 4.2.1.0
   6-methyl-3-hydroxy-octanoyl-ACP <=> 6-methyl-trans-oct-2-enoyl-ACP + H2O  (cytosol)
   Genes: WP_231124740.1 or WP_006363832.1

99. RNA transcription (rxn13784_c0)
   => RNA transcription  (cytosol)
   Genes: (WP_006364912.1 or WP_006364911.1) and rnpA and WP_006364768.1 and WP_006364351.1 and WP_155824713.1 and ACWOBU_RS05985 and (WP_006364912.1 or WP_006364911.1) and WP_006364218.1 and WP_006363865.1

100. isotetradecanoyl-UDP-glucosyltransferase (monoglucosyl) (rxn10285_c0)
   1,2-Diisotetradecanoyl-sn-glycerol + UDP-glucose <=> Monoglucosyl-1,2 diisotetradecanoylglycerol + UDP  (cytosol)
   Genes: WP_006363470.1

101. isotetradecanoyl-UDP-glucosyltransferase (diglucosyl) (rxn10276_c0)
   UDP-glucose + Monoglucosyl-1,2 diisotetradecanoylglycerol <=> Diglucosyl-1,2 diisotetradecanoylglycerol + UDP  (cytosol)
   Genes: WP_006363470.1

102. murein D,D-carboxypeptidase (murein5p4p) (periplasm) (rxn08893_c0), EC 3.4.16.4
   two linked disacharide pentapeptide and tetrapeptide murein units (uncrosslinked, middle of chain) + H2O <=> D-Alanine + two linked disacharide tetrapeptide murein units (uncrosslinked, middle of chain)  (cytosol)
   Genes: WP_006363472.1 or WP_006364069.1

103. myristoyl-lipoteichoic acid synthesis (n=24), unlinked, D-alanine substituted (rxn10317_c0)
   24 D-Alanine + Myristoyllipoteichoic acid (n=24), linked, unsubstituted + 24 ATP => Myristoyllipoteichoic acid (n=24), linked, D-alanine substituted + 24 PPi + 24 AMP + 50 H+  (cytosol)
   Genes: WP_006363930.1

104. isopentadecanoyl-lipoteichoic acid synthesis (n=24), unlinked, D-alanine substituted (rxn10322_c0)
   Isopentadecanoyllipoteichoic acid (n=24), linked, unsubstituted + 24 ATP + 24 D-Alanine => Isopentadecanoyllipoteichoic acid (n=24), linked, D-alanine substituted + 24 PPi + 24 AMP + 48 H+  (cytosol)
   Genes: WP_006363930.1

105. isotetradecanoyl-lipoteichoic acid synthesis (n=24), unlinked, D-alanine substituted (rxn10321_c0)
   Isotetradecanoyllipoteichoic acid (n=24), linked, unsubstituted + 24 ATP + 24 D-Alanine => Isotetradecanoyllipoteichoic acid (n=24), linked, D-alanine substituted + 24 PPi + 24 AMP + 48 H+  (cytosol)
   Genes: WP_006363930.1

106. UDP-N-acetylmuramoyl-L-alanyl-D-gamma-glutamyl-meso-2,6-diaminopimelate-D-alanine L,D-carboxypeptidase (rxn09359_c0)
   UDP-N-acetylmuramoyl-L-alanyl-D-gamma-glutamyl-meso-2,6-diaminopimelate-D-alanine + H2O <=> UDP-N-acetylmuramoyl-L-alanyl-D-gamma-glutamyl-meso-2-6-diaminopimelate + D-Alanine  (cytosol)
   Genes: WP_155824756.1

107. palmitoyl-lipoteichoic acid synthesis (n=24), unlinked, D-alanine substituted (rxn10316_c0)
   Palmitoyllipoteichoic acid (n=24), linked, unsubstituted + 24 ATP + 24 D-Alanine => Palmitoyllipoteichoic acid (n=24), linked, D-alanine substituted + 24 PPi + 24 AMP + 48 H+  (cytosol)
   Genes: WP_006363930.1

108. isohexadecanoyl-lipoteichoic acid synthesis (n=24), unlinked, D-alanine substituted (rxn10324_c0)
   Isohexadecanoyllipoteichoic acid (n=24), linked, unsubstituted + 24 ATP + 24 D-Alanine => Isohexadecanoyllipoteichoic acid (n=24), linked, D-alanine substituted + 24 PPi + 24 AMP + 48 H+  (cytosol)
   Genes: WP_006363930.1

109. anteisopentadecanoyl-lipoteichoic acid synthesis (n=24), unlinked, D-alanine substituted (rxn10323_c0)
   Anteisopentadecanoyllipoteichoic acid (n=24), linked, unsubstituted + 24 ATP + 24 D-Alanine => Anteisopentadecanoyllipoteichoic acid (n=24), linked, D-alanine substituted + 24 PPi + 24 AMP + 47 H+  (cytosol)
   Genes: WP_006363930.1

110. D-alanine-poly(phosphoribitol) ligase (rxn10191_c0), EC 6.1.1.13
   Prenol-45n teichoic acid + 45 ATP + 45 D-Alanine => Prenol-45n teichoic acid-alanine substituted + 45 PPi + 45 AMP + 90 H+  (cytosol)
   Genes: WP_006363928.1 and WP_006363930.1 and WP_006363927.1

111. isoheptadecanoyl-lipoteichoic acid synthesis (n=24), unlinked, D-alanine substituted (rxn10319_c0)
   Isoheptadecanoyllipoteichoic acid (n=24), linked, unsubstituted + 24 ATP + 24 D-Alanine => Isoheptadecanoyllipoteichoic acid (n=24), linked, D-alanine substituted + 24 PPi + 24 AMP + 48 H+  (cytosol)
   Genes: WP_006363930.1

112. murein D,D-carboxypeptidase (murein5px4p) (periplasm) (rxn08890_c0), EC 3.4.16.4
   two disacharide linked murein units, pentapeptide crosslinked tetrapeptide (A2pm->D-ala) (middle of chain) + H2O <=> D-Alanine + two disacharide linked murein units, tetrapeptide corsslinked tetrapeptide (A2pm->D-ala) (middle of chain)  (cytosol)
   Genes: WP_006363472.1 or WP_006364069.1

113. anteisoheptadecanoyl-lipoteichoic acid synthesis (n=24), unlinked, D-alanine substituted (rxn10320_c0)
   Anteisoheptadecanoyllipoteichoic acid (n=24), linked, unsubstituted + 24 ATP + 24 D-Alanine => Anteisoheptadecanoyllipoteichoic acid (n=24), linked, D-alanine substituted + 24 PPi + 24 AMP + 48 H+  (cytosol)
   Genes: WP_006363930.1

114. stearoyl-lipoteichoic acid synthesis (n=24), unlinked, D-alanine substituted (rxn10318_c0)
   Stearoyllipoteichoic acid (n=24), linked, unsubstituted + 24 ATP + 24 D-Alanine => Stearoyllipoteichoic acid (n=24), linked, D-alanine substituted + 24 PPi + 24 AMP + 48 H+  (cytosol)
   Genes: WP_006363930.1

115. murein D,D-endopeptidase (murein4px4p) (periplasm) (rxn08895_c0)
   two disacharide linked murein units, tetrapeptide corsslinked tetrapeptide (A2pm->D-ala) (middle of chain) + H2O <=> two linked disacharide tetrapeptide murein units (uncrosslinked, middle of chain)  (cytosol)
   Genes: WP_006363472.1 or WP_006364069.1

116. 3-hydroxyacyl-[acyl-carrier-protein] dehydratase (n-C18:1) (rxn07980_c0), EC 4.2.1.61
   (R)-3-hydroxy-cis-vacc-11-enoyl-[acyl-carrier protein] <=> trans-3-cis-11-vacceoyl-[acyl-carrier protein] + H2O  (cytosol)
   Genes: WP_231124740.1 or WP_006363832.1

117. CDP-diacylglycerol synthetase (n-C12:0) (rxn08306_c0), EC 2.7.7.41
   1,2-didodecanoyl-sn-glycerol 3-phosphate + CTP => CDP-1,2-didodecanoylglycerol + PPi + H+  (cytosol)
   Genes: WP_006363449.1

118. aminopeptidase (rxn12643_c0), EC 3.4.13.18
   Ala-Leu + H2O => L-Leucine + L-Alanine  (cytosol)
   Genes: WP_006363418.1 or WP_006364555.1 or WP_006364972.1

119. Protein biosynthesis (rxn13782_c0)
   => Protein biosynthesis  (cytosol)
   Genes: (hisS and lysS and WP_006364746.1 and WP_031554044.1 and WP_006363637.1 and WP_006364915.1 and WP_006364593.1 and rpmA and WP_006364583.1 and WP_006364585.1 and rpsB and rpsU and rpsN and rplT and WP_006363438.1 and rpsM and rpsI and WP_006364158.1 and rplP and rpmF and rpmI and WP_006364592.1 and rpsJ and WP_006364299.1 and rplM and rplC and WP_006363560.1 and WP_006363793.1 and WP_006364151.1 and rplN and WP_006364298.1 and rpmH and WP_006364074.1 and trpS and rplW and WP_006364300.1 and rplE and WP_006364258.1 and WP_006364582.1 and rplS and WP_006364594.1 and WP_006363961.1 and rpmG and WP_006365001.1 and rpsC and WP_006365025.1 and rpsT and rpsQ and rpsP and rplA and rplF and asnS and rpsH and rpsF and rpmJ and rpsG and WP_006364225.1 and rpsO and rpsE and rplQ and rpsD and gltX and ACWOBU_RS06360 and rpmB and rpsL and WP_006364226.1 and rpsK and rplV and WP_006364733.1 and rpmC and rplU and rplX) or WP_006364914.1 or WP_006363898.1 or rplK

120. stearoyl-UDP-glucosyltransferase (monoglucosyl) (rxn10282_c0)
   1,2-Diacyl-sn-glycerol dioctadecanoyl + UDP-glucose <=> Monoglucosyl-1,2 distearoylglycerol + UDP  (cytosol)
   Genes: WP_006363470.1

121. stearoyl-UDP-glucosyltransferase (diglucosyl) (rxn10273_c0)
   UDP-glucose + Monoglucosyl-1,2 distearoylglycerol <=> Diglucosyl-1,2 distearoylglycerol + UDP  (cytosol)
   Genes: WP_006363470.1

122. stearoyl-lipoteichoic acid synthesis (n=24), linked, unsubstituted (rxn10291_c0), EC 2.7.8.12
   24 CDPglycerol + Diglucosyl-1,2 distearoylglycerol => 24 CMP + 24 H+ + Stearoyllipoteichoic acid (n=24), linked, unsubstituted  (cytosol)

123. stearoyl-lipoteichoic acid synthesis (n=24), linked, N-acetylglucosamine substituted (rxn10309_c0), EC 2.7.8.-
   24 UDP-N-acetylglucosamine + Stearoyllipoteichoic acid (n=24), linked, unsubstituted => 24 UDP + Stearoyllipoteichoic acid (n=24), linked, N-acetyl-D-glucosamine  (cytosol)

124. stearoyl-lipoteichoic acid synthesis (n=24), linked, glucose substituted (rxn10300_c0), EC 2.4.1.52
   24 UDP-glucose + Stearoyllipoteichoic acid (n=24), linked, unsubstituted => 24 UDP + Stearoyllipoteichoic acid (n=24), linked, glucose substituted  (cytosol)

125. D-Mannitol-1-phosphate:NAD+ 5-oxidoreductase (rxn00546_c0), EC 1.1.1.17
   NAD + D-mannitol-1-phosphate <=> NADH + H+ + D-fructose-6-phosphate  (cytosol)
   Genes: WP_016359603.1

126. D-mannose-6-phosphate aldose-ketose-isomerase (rxn00559_c0), EC 5.3.1.8
   D-mannose-6-phosphate <=> D-fructose-6-phosphate  (cytosol)
   Genes: WP_269202017.1 or WP_006363853.1 or WP_231124796.1 or WP_231124756.1

127. D-glucose-6-phosphate aldose-ketose-isomerase (rxn00558_c0), EC 5.3.1.9
   D-glucose-6-phosphate <=> D-fructose-6-phosphate  (cytosol)
   Genes: ACWOBU_RS01705

128. CDP-diacylglycerol synthetase (n-C16:1) (rxn08310_c0), EC 2.7.7.41
   1,2-dihexadec-9-enoyl-sn-glycerol 3-phosphate + CTP => PPi + H+ + CDP-1,2-dihexadec-9-enoylglycerol  (cytosol)
   Genes: WP_006363449.1

129. anteisopentadecanoyl-phosphatidate cytidylyltransferase (rxn10224_c0), EC 2.7.7.41
   1,2-dianteisopentadecanoyl-sn-glycerol 3-phosphate + CTP => PPi + H+ + CDP-1,2-dianteisopentadecanoylglycerol  (cytosol)
   Genes: WP_006363449.1

130. N-Acetyl-D-glucosamine(anhydrous)N-Acetylmuramyl-tripeptide amidase (rxn08073_c0)
   N-Acetyl-D-glucosamine(anhydrous)N-Acetylmuramyl-tripeptide + H2O <=> L-alanine-D-glutamate-meso-2,6-diaminoheptanedioate + N-Acetyl-D-glucosamine(anhydrous)N-Acetylmuramic acid  (cytosol)
   Genes: WP_016359660.1 or WP_016359661.1

131. anhydrous-N-Acetylmuramyl-tripeptide amidase (rxn08123_c0)
   1,6-anhydrous-N-Acetylmuramyl-tripeptide + H2O <=> 1,6-anhydrous-N-Acetylmuramate + L-alanine-D-glutamate-meso-2,6-diaminoheptanedioate  (cytosol)
   Genes: WP_016359660.1 or WP_016359661.1

132. anhydrous-N-Acetylmuramyl-tetrapeptide amidase (rxn08124_c0)
   1,6-anhydrous-N-Acetylmuramyl-tetrapeptide + H2O <=> L-alanine-D-glutamate-meso-2,6-diaminoheptanedioate-D-alanine + 1,6-anhydrous-N-Acetylmuramate  (cytosol)
   Genes: WP_016359660.1 or WP_016359661.1

133. N-Acetyl-D-glucosamine(anhydrous)N-Acetylmuramyl-tetrapeptide amidase (rxn08076_c0)
   N-Acetyl-D-glucosamine(anhydrous)N-Acetylmuramyl-tetrapeptide + H2O <=> L-alanine-D-glutamate-meso-2,6-diaminoheptanedioate-D-alanine + N-Acetyl-D-glucosamine(anhydrous)N-Acetylmuramic acid  (cytosol)
   Genes: WP_016359660.1 or WP_016359661.1

134. NADH:hydrogen-peroxide oxidoreductase (rxn00066_c0), EC 1.11.1.1
   NADH + H2O2 + H+ => 2 H2O + NAD  (cytosol)
   Genes: WP_006363885.1

135. ATP:D-fructose 6-phosphotransferase (rxn00547_c0), EC 2.7.1.1, 2.7.1.4
   D-Fructose + ATP => ADP + H+ + D-fructose-6-phosphate  (cytosol)
   Genes: WP_006363672.1

136. isoheptadecanoyl-UDP-glucosyltransferase (monoglucosyl) (rxn10283_c0)
   1,2-Diisoheptadecanoyl-sn-glycerol + UDP-glucose <=> Monoglucosyl-1,2 diisoheptadecanoylglycerol + UDP  (cytosol)
   Genes: WP_006363470.1

137. isoheptadecanoyl-UDP-glucosyltransferase (diglucosyl) (rxn10274_c0)
   UDP-glucose + Monoglucosyl-1,2 diisoheptadecanoylglycerol <=> Diglucosyl-1,2 diisoheptadecanoylglycerol + UDP  (cytosol)
   Genes: WP_006363470.1

138. 1-octadec-7-enoyl-sn-glycerol 3-phosphate O-acyltransferase (n-C18:1) (rxn08089_c0), EC 2.3.1.51
   Octadecenoyl-ACP + 1-octadec-11-enoyl-sn-glycerol 3-phosphate + H+ => 1,2-dioctadec-11-enoyl-sn-glycerol 3-phosphate + ACP  (cytosol)
   Genes: WP_006364177.1

139. CDP-diacylglycerol synthetase (n-C18:1) (rxn08312_c0), EC 2.7.7.41
   CTP + 1,2-dioctadec-11-enoyl-sn-glycerol 3-phosphate => PPi + H+ + CDP-1,2-dioctadec-11-enoylglycerol  (cytosol)
   Genes: WP_006363449.1

140. 13-methyl-3-hydroxy-tetra-decanoyl-ACP hydro-lyase (rxn05402_c0), EC 4.2.1.0
   13-methyl-3-hydroxy-tetra-decanoyl-ACP <=> 13-methyl-trans-tetra-dec-2-enoyl-ACP + H2O  (cytosol)
   Genes: WP_231124740.1 or WP_006363832.1

141. anteisoheptadecanoyl-phosphatidate cytidylyltransferase (rxn10221_c0), EC 2.7.7.41
   1,2-dianteisoheptadecanoyl-sn-glycerol 3-phosphate + CTP => PPi + H+ + CDP-1,2-dianteisoheptadecanoylglycerol  (cytosol)
   Genes: WP_006363449.1

142. 3-hydroxyacyl-[acyl-carrier-protein] dehydratase (n-C18:0) (rxn07979_c0), EC 4.2.1.61
   R-3-Hydroxyoctadecanoyl-acyl-carrierprotein- <=> trans-octadec-2-enoyl-[acyl-carrier protein] + H2O  (cytosol)
   Genes: WP_231124740.1 or WP_006363832.1

143. 9-methyl-3-hydroxy-decanoyl-ACP hydro-lyase (rxn05394_c0), EC 4.2.1.0
   9-methyl-3-hydroxy-decanoyl-ACP <=> 9-methyl-trans-dec-2-enoyl-ACP + H2O  (cytosol)
   Genes: WP_231124740.1 or WP_006363832.1

144. trans-Octodec-2-enoyl-ACP hydro-lyase (rxn05462_c0), EC 4.2.1.0
   3-Hydroxyoctodecanoyl-ACP <=> trans-Octodec-2-enoyl-ACP + H2O  (cytosol)
   Genes: WP_231124740.1 or WP_006363832.1

145. CDP-diacylglycerol synthetase (n-C16:0) (rxn08309_c0), EC 2.7.7.41
   1,2-dihexadecanoyl-sn-glycerol 3-phosphate + CTP => PPi + H+ + CDP-1,2-dihexadecanoylglycerol  (cytosol)
   Genes: WP_006363449.1

146. PPTT (rxn03892_c0), EC 2.5.1.-, 2.5.1.33
   Isopentenyldiphosphate + pendp => PPi + H+ + all-trans-Hexaprenyl diphosphate  (cytosol)
   Genes: WP_006363662.1

147. trans-hexaprenyltranstransferase (rxn03891_c0), EC 2.5.1.-, 2.5.1.30
   Isopentenyldiphosphate + all-trans-Hexaprenyl diphosphate => all-trans-Heptaprenyl diphosphate + PPi + H+  (cytosol)
   Genes: WP_006363662.1

148. rxn12008 (rxn12008_c0), EC 2.5.1.-
   Isopentenyldiphosphate + all-trans-Heptaprenyl diphosphate => PPi + H+ + Farnesylfarnesylgeraniol  (cytosol)

149. isohexadecanoyl-UDP-glucosyltransferase (monoglucosyl) (rxn10288_c0)
   1,2-Diisohexadecanoyl-sn-glycerol + UDP-glucose <=> UDP + Monoglucosyl-1,2 diisohexadecanoylglycerol  (cytosol)
   Genes: WP_006363470.1

150. isohexadecanoyl-UDP-glucosyltransferase (diglucosyl) (rxn10279_c0)
   Monoglucosyl-1,2 diisohexadecanoylglycerol + UDP-glucose <=> Diglucosyl-1,2 diisohexadecanoylglycerol + UDP  (cytosol)
   Genes: WP_006363470.1

151. palmitoyl-UDP-glucosyltransferase (monoglucosyl) (rxn10280_c0)
   1,2-Diacyl-sn-glycerol dihexadecanoyl + UDP-glucose <=> UDP + Monoglucosyl-1,2 dipalmitoylglycerol  (cytosol)
   Genes: WP_006363470.1

152. palmitoyl-UDP-glucosyltransferase (diglucosyl) (rxn10271_c0)
   Monoglucosyl-1,2 dipalmitoylglycerol + UDP-glucose <=> Diglucosyl-1,2 dipalmitoylglycerol + UDP  (cytosol)
   Genes: WP_006363470.1

153. isopentadecanoyl-phosphatidate cytidylyltransferase (rxn10223_c0), EC 2.7.7.41
   1,2-diisopentadecanoyl-sn-glycerol 3-phosphate + CTP => PPi + H+ + CDP-1,2-diisopentadecanoylglycerol  (cytosol)
   Genes: WP_006363449.1

154. Dihydrolipoamide:NAD+ oxidoreductase (rxn01241_c0), EC 1.8.1.4
   NAD + Dihydrolipoamide <=> NADH + H+ + Lipoamide  (cytosol)
   Genes: WP_006364639.1 or lpdA

155. murein D,D-endopeptidase (murein4px4px4p) (periplasm) (rxn08898_c0)
   three disacharide linked murein units (tetrapeptide crosslinked tetrapeptide (A2pm->D-ala) & tetrapeptide corsslinked tetrapeptide (A2pm->D-ala)) (middle of chain) + H2O <=> three disacharide linked murein units (tetrapeptide crosslinked tetrapeptide (A2pm->D-ala), one uncrosslinked tetrapaptide) (middle of chain)  (cytosol)
   Genes: WP_006363472.1 or WP_006364069.1

156. Undecaprenyl-diphospho-N-acetylmuramoyl-(N-acetylglucosamine)- (rxn03409_c0), EC 6.3.1.2
   ATP + NH3 + Undecaprenyl-diphospho-N-acetylmuramoyl--N-acetylglucosamine-L-ala-D-glu-meso-2-6-diaminopimeloyl-D-ala-D-ala => Undecaprenyl-diphospho-N-acetylmuramoyl-(N-acetylglucosamine)-L-alanyl-D-glutaminyl-meso-2,6-diaminopimeloyl-D-alanyl-D-alanine + ADP + Phosphate + H+  (cytosol)
   Genes: WP_006363426.1

157. adenylate kinase (Inorganic triphosphate) (rxn10052_c0)
   AMP + Triphosphate <=> ADP + PPi  (cytosol)
   Genes: WP_006364580.1

158. isopentadecanoyl-UDP-glucosyltransferase (monoglucosyl) (rxn10286_c0)
   1,2-Diisopentadecanoyl-sn-glycerol + UDP-glucose <=> UDP + Monoglucosyl-1,2 diisopentadecanoylglycerol  (cytosol)
   Genes: WP_006363470.1

159. isopentadecanoyl-UDP-glucosyltransferase (diglucosyl) (rxn10277_c0)
   Monoglucosyl-1,2 diisopentadecanoylglycerol + UDP-glucose <=> Diglucosyl-1,2 diisopentadecanoylglycerol + UDP  (cytosol)
   Genes: WP_006363470.1

160. 3-hydroxyacyl-[acyl-carrier-protein] dehydratase (n-C14:1) (rxn07977_c0), EC 4.2.1.61
   (R)-3-hydroxy-cis-myristol-7-eoyl-[acyl-carrier protein] <=> trans-3-cis-7-myristoleoyl-[acyl-carrier protein] + H2O  (cytosol)
   Genes: WP_231124740.1 or WP_006363832.1

161. myristoyl-UDP-glucosyltransferase (monoglucosyl) (rxn10281_c0)
   1,2-Diacyl-sn-glycerol ditetradecanoyl + UDP-glucose <=> UDP + Monoglucosyl-1,2 dimyristoylglycerol  (cytosol)
   Genes: WP_006363470.1

162. myristoyl-UDP-glucosyltransferase (diglucosyl) (rxn10272_c0)
   Monoglucosyl-1,2 dimyristoylglycerol + UDP-glucose <=> Diglucosyl-1,2 dimyristoylglycerol + UDP  (cytosol)
   Genes: WP_006363470.1

163. Cystathionine L-homocysteine-lyase (deaminating) (rxn00950_c0), EC 4.4.1.8
   H2O + Cystathionine => NH3 + Pyruvate + Homocysteine  (cytosol)
   Genes: WP_006363702.1

164. isoheptadecanoyl-phosphatidate cytidylyltransferase (rxn10220_c0), EC 2.7.7.41
   1,2-diisoheptadecanoyl-sn-glycerol 3-phosphate + CTP => PPi + H+ + CDP-1,2-diisoheptadecanoylglycerol  (cytosol)
   Genes: WP_006363449.1

165. rxn04132 (rxn04132_c0)
   5-Hydroxyisourate + H2O => CO2 + H+ + (R)-Allantoin  (cytosol)

166. rxn04133 (rxn04133_c0)
   H2O + 5-Hydroxyisourate => Allantoin + CO2 + H+  (cytosol)

167. RXN-13329 (rxn23589_c0)
   Glyoxalate + NH3 => Iminoglycine + H2O  (cytosol)

168. enterobactin Fe(III) binding (spontaneous) (rxn08502_e0)
   Enterobactin + fe3 => Fe-enterochlin  (extracellular space)

169. O-Succinylbenzoyl-CoA 1,4-dihydroxy-2-naphthoate-lyase (rxn02898_c0), EC 4.1.3.36
   Succinylbenzoyl-CoA => CoA + 1-4-Dihydroxy-2-naphthoate  (cytosol)

170. TECA4S (rxn10197_c0)
   30 UDP-N-acetyl-D-galactosamine + H2O + 30 UDP-glucose => 30 UDP + 30 H+ + 30 UMP + tcam  (cytosol)

171. protoporphyrinogen oxidase (anaerobic) (rxn09180_c0), EC 1.3.3.4
   3 Fumarate + ProtoporphyrinogenIX => 3 Succinate + Protoporphyrin  (cytosol)

172. Biotin synthase (rxn12868_c0)
   Dethiobiotin + H2O + ATP + 2 NAD + H2S => 2 NADH + PPi + AMP + 3 H+ + BIOT  (cytosol)

173. diacylglycerol kinase (n-C18:0) (rxn08299_c0), EC 2.7.1.107
   ATP + 1,2-Diacyl-sn-glycerol dioctadecanoyl => ADP + 1,2-dioctadecanoyl-sn-glycerol 3-phosphate  (cytosol)

174. CDP-diacylglycerol synthetase (n-C18:0) (rxn08311_c0), EC 2.7.7.41
   1,2-dioctadecanoyl-sn-glycerol 3-phosphate + CTP => CDP-1,2-dioctadecanoylglycerol + PPi + H+  (cytosol)
   Genes: WP_006363449.1

175. Adenosine 3',5'-bisphosphate 3'-phosphohydrolase (rxn00137_c0), EC 3.1.3.7
   H2O + Adenosine 3-5-bisphosphate => Phosphate + AMP  (cytosol)

176. CDP-glycerol:poly(glycerophosphate) glycerophosphotransferase (rxn10192_c0), EC 2.7.8.12
   45 CDPglycerol + N-Acetyl-beta-D-mannosaminyl-1,4-N-acetyl-D- glucosaminyldiphosphoundecaprenol => 45 CMP + 45 H+ + Prenol-45n teichoic acid  (cytosol)

177. Poly(glycerol-phosphate) alpha-glucosyltransferase (rxn10193_c0), EC 2.4.1.52
   45 UDP-glucose + Prenol-45n teichoic acid => 45 UDP + Prenol-45n teichoic acid-glucose substituted  (cytosol)

178. Maltodextrin phosphorylase (maltopentaose) (rxn08941_c0)
   Maltopentaose + Phosphate <=> Glucose-1-phosphate + Maltotetraose  (cytosol)
   Genes: WP_231124666.1 or WP_155824776.1

179. Maltodextrin phosphorylase (maltoheptaose) (rxn08943_c0)
   Maltoheptaose + Phosphate <=> Glucose-1-phosphate + Maltohexaose  (cytosol)
   Genes: WP_231124666.1

180. 1,4-alpha-glucan-branching enzyme (rxn05740_c0)
   Phosphate + Glycogen <=> Glucose-1-phosphate + glycogen(n-1)  (cytosol)
   Genes: WP_231124666.1 or WP_155824776.1

181. Maltodextrin phosphorylase (maltohexaose) (rxn08942_c0)
   Phosphate + Maltohexaose <=> Glucose-1-phosphate + Maltopentaose  (cytosol)
   Genes: WP_231124666.1 or WP_155824776.1

182. glycogen synthase (ADPGlc) (rxn08615_c0), EC 2.4.1.21
   glycogen(n-1) + ADPglucose <=> Glycogen + ADP  (cytosol)
   Genes: WP_006364897.1

183. Amylomaltase (maltohexaose) (rxn08129_c0), EC 2.4.1.25
   Maltose + Maltohexaose <=> D-Glucose + Maltoheptaose  (cytosol)
   Genes: WP_006363695.1

184. NADH dehydrogenase (menaquinone-8 & 0 protons) (rxn08971_c0), EC 1.6.5.3
   Menaquinone 8 + NADH + H+ => Menaquinol 8 + NAD  (cytosol)
   Genes: WP_006364383.1 or WP_006364597.1

185. quinone reductase (rxn08976_c0), EC 1.6.5.2, 1.6.5.3
   2-Demethylmenaquinone 8 + NADH + H+ => NAD + 2-Demethylmenaquinol 8  (cytosol)
   Genes: WP_006364383.1 or WP_006364597.1

186. fumarate reductase (rxn08528_c0), EC 1.3.99.1
   Fumarate + 2-Demethylmenaquinol 8 => Succinate + 2-Demethylmenaquinone 8  (cytosol)

187. S-adenosylmethione:2-demethylmenaquinone methyltransferase (rxn10094_c0)
   S-Adenosyl-L-methionine + 2-Demethylmenaquinone 8 => S-Adenosyl-homocysteine + H+ + Menaquinone 8  (cytosol)

188. L-Lactate dehydrogenase (menaquinone) (rxn08793_c0), EC 1.1.2.3
   L-Lactate + Menaquinone 8 => Pyruvate + Menaquinol 8  (cytosol)
   Genes: ACWOBU_RS08515